Carbohydrate Metabolism in Achromobacter
Subsystem of Fig3A_workspace (cristalzucsd/Achromobacter_xylosoxidans), a genome-scale metabolic model of Achromobacter. It holds 3 reactions and 2 genes.
The model file names no subsystems; reactions are grouped by the subsystem or pathway that their identifiers have in BiGG, VMH, KEGG or MetaCyc, so a group may be only a fragment of its pathway.

1. N-acetyl-D-mannosamine kinase (R_AMANK_1)
   N-Acetyl-D-mannosamine + ATP -> N-Acetyl-D-mannosamine 6-phosphate + ADP + H+  (cytosol)
   Genes: G_fig_222_273_peg_5749

2. Hexokinase (D-fructose:ATP) (R_HEX7_1)
   ATP + D-Fructose -> ADP + D-Fructose 6-phosphate + H+  (cytosol)

3. Salicylate NADH oxygen oxidoreductase 1-hydroxylating (R_SALCOD)
   2 H+ + NADH + O2 + Salicylate -> Catechol + CO2 + H2O + NAD+  (cytosol)
   Genes: G_fig_222_273_peg_1117

Genes: G_fig_222_273_peg_5749, G_fig_222_273_peg_1117